De Novo Triacylglycerol Biosynthesis TG(20:3(5Z,8Z,11Z)/18:2(9Z,12Z)/18:2(9Z,12Z)) (SMP0023222, PW024097)

Organism: Homo sapiens
Category: Metabolic

Description
A triglyceride (TG, triacylglycerol, TAG, or triacylglyceride) is an ester derived from glycerol and three fatty acids. Triglycerides are the main constituents of body fat in humans and other animals, as well as vegetable fat. They are also present in the blood to enable the bidirectional transference of adipose fat and blood glucose from the liver, and are a major component of human skin oils. (Wikipedia) De novo biosynthesis of triglycerides is also known as the phosphatidic acid pathway, and it is mainly associated with the liver and adipose tissue. All membrane-localized enzymes are coloured dark green in the image. First, dihydroxyacetone phosphate (or glycerone phosphate) from glycolysis is used by the cytosolic enzyme glycerol-3-phosphate dehydrogenase [NAD(+)] to synthesize sn-glycerol 3-phosphate. Second, the mitochondrial outer membrane enzyme glycerol-3-phosphate acyltransferase esterifies an acyl-group to the sn-1 position of sn-glycerol 3-phosphate to form 1-acyl-sn-glycerol 3-phosphate (lysophosphatidic acid or LPA). The next three steps are localized to the endoplasmic reticulum membrane. The enzyme 1-acyl-sn-glycerol-3-phosphate acyltransferase converts LPA into phosphatidic acid (1,2-diacyl-sn-glycerol 3-phosphate) by esterifying an acyl-group to the sn-2 position of the glycerol backbone. Next, magnesium-dependent phosphatidate phosphatase catalyzes the conversion of phosphatidic acid into diacylglycerol. Last, the enzyme diacylglycerol O-acyltransferase synthesizes triacylglycerol from diacylglycerol and a fatty acyl-CoA.

Reactions
1. NADH + Dihydroxyacetone phosphate + Hydrogen Ion => NAD + Glycerol 3-phosphate; enzyme: Glycerol-3-phosphate dehydrogenase [NAD(+)], cytoplasmic (GPD1)
2. Meadoyl-CoA + Glycerol 3-phosphate => Coenzyme A + LPA(20:3(5Z,8Z,11Z)/0:0); enzyme: Glycerol-3-phosphate acyltransferase 1, mitochondrial (GPAM)
3. Linoleoyl-CoA + LPA(20:3(5Z,8Z,11Z)/0:0) => Coenzyme A + PA(20:3(5Z,8Z,11Z)/18:2(9Z,12Z)); enzyme: 1-acyl-sn-glycerol-3-phosphate acyltransferase alpha (AGPAT1)
4. Water + PA(20:3(5Z,8Z,11Z)/18:2(9Z,12Z)) => DG(20:3(5Z,8Z,11Z)/18:2(9Z,12Z)/0:0) + Phosphate; enzyme: Phosphatidate phosphatase LPIN1 (LPIN1)
5. Linoleoyl-CoA + DG(20:3(5Z,8Z,11Z)/18:2(9Z,12Z)/0:0) => Coenzyme A + TG(20:3(5Z,8Z,11Z)/18:2(9Z,12Z)/18:2(9Z,12Z)); enzyme: Diacylglycerol O-acyltransferase 1 (DGAT1)

Linked pathways
Glycolysis via Dihydroxyacetone phosphate

Proteins
Glycerol-3-phosphate acyltransferase 1, mitochondrial (GPAM, Q9HCL2); Glycerol-3-phosphate dehydrogenase [NAD(+)], cytoplasmic (GPD1, P21695); 1-acyl-sn-glycerol-3-phosphate acyltransferase alpha (AGPAT1, Q99943); Diacylglycerol O-acyltransferase 1 (DGAT1, O75907); Phosphatidate phosphatase LPIN1 (LPIN1, Q14693)

Metabolites
Coenzyme A; DG(20:3(5Z,8Z,11Z)/18:2(9Z,12Z)/0:0); Dihydroxyacetone phosphate; Glycerol 3-phosphate; Hydrogen Ion; LPA(20:3(5Z,8Z,11Z)/0:0); Linoleoyl-CoA; Meadoyl-CoA; NAD; NADH; PA(20:3(5Z,8Z,11Z)/18:2(9Z,12Z)); Phosphate; TG(20:3(5Z,8Z,11Z)/18:2(9Z,12Z)/18:2(9Z,12Z)); Water

References
PMID 18238778, PMID 21873652, PMID 16214399, PMID 8944226, PMID 24549054, PMID 7772607, PMID 14702039, PMID 17974005